400673.7 (emmamglass/PATHGENN): Phenylalanine, tyrosine and tryptophan biosynthesis
Organism: Legionella pneumophila str. Corby
19 reactions and 27 genes.
The model file names no subsystems; reactions are grouped by the subsystem or pathway that their identifiers have in BiGG, VMH, KEGG or MetaCyc, so a group may be only a fragment of its pathway.
Gene identifiers with a prefix, such as lpn:lpg0932, appear to be sequence matches in KEGG and can belong to other species.

1. ATP:shikimate 3-phosphotransferase (rxn38710_c), EC 2.7.1.71
   Shikimate + ATP ⇌ 3-phosphoshikimate + ADP + H+  (cytosol)
   Genes: lpn:lpg0932 or lfa:LFA_2458

2. 3-Phosphoshikimate 1-Carboxyvinyltransferase (rxn33166_c), EC 2.5.1.19
   Phosphoenolpyruvate + 3-phosphoshikimate → 5-O--1-Carboxyvinyl-3-phosphoshikimate + Phosphate  (cytosol)
   Genes: lpc:LPC_0835

3. Chorismate Synthase (rxn32460_c), EC 4.2.3.5
   5-O--1-Carboxyvinyl-3-phosphoshikimate → Phosphate + Chorismate  (cytosol)
   Genes: lpn:lpg2303

4. ANS (rxn38043_c), EC 4.1.3.27
   Chorismate + L-Glutamine → Anthranilate + Pyruvate + L-Glutamate + H+  (cytosol)
   Genes: lpc:LPC_1175 or lpc:LPC_2460

5. ANPRT (rxn38274_c), EC 2.4.2.18
   Anthranilate + PRPP → PPi + H+ + N-5-phosphoribosyl-anthranilate  (cytosol)
   Genes: lpc:LPC_2461

6. Pra Isomerase (rxn28082_c), EC 5.3.1.24
   N-5-phosphoribosyl-anthranilate ⇌ 1-(2-carboxyphenylamino)-1-deoxyribulose 5-phosphate  (cytosol)
   Genes: lpa:lpa_01942

7. 1-(2-Carboxyphenylamino)-1-deoxy-D-ribulose-5-phosphate (rxn33706_c), EC 4.1.1.48
   H+ + 1-(2-carboxyphenylamino)-1-deoxyribulose 5-phosphate → H2O + CO2 + Indoleglycerol phosphate  (cytosol)
   Genes: lpo:LPO_0911

8. (1S,2R)-1-C-(Indol-3-Yl)Glycerol 3-Phosphate D-Glyceraldehyde-3-Phosphate-Lyase (rxn33281_c), EC 4.1.2.8, 4.2.1.20
   Indoleglycerol phosphate ⇌ indol + Glyceraldehyde3-phosphate  (cytosol)
   Genes: lpc:LPC_0730 or lpc:LPC_0729

9. L-Serine hydro-lyase (adding indoleglycerol-phosphate) (rxn30979_c), EC 4.2.1.122, 4.2.1.20
   L-Serine + indol → L-Tryptophan + H2O  (cytosol)
   Genes: lpc:LPC_0730 or lpc:LPC_0729

10. Chorismate Pyruvate-Lyase (Amino-Accepting; Anthranilate-Forming) (rxn32242_c), EC 4.1.3.27
   NH3 + Chorismate → H2O + Pyruvate + H+ + Anthranilate  (cytosol)
   Genes: lpc:LPC_1175 or lpc:LPC_2460

11. Chorismate Mutase (rxn33299_c), EC 5.4.99.5
   Chorismate → Prephenate  (cytosol)
   Genes: lph:LPV_2867

12. L-arogenate:2-oxoglutarate aminotransferase (rxn37694_c), EC 2.6.1.57, 2.6.1.78
   Pretyrosine + Oxaloacetate ⇌ Prephenate + L-Aspartate  (cytosol)
   Genes: mdv:C5Q96_00430

13. Prephenate Dehydratase (rxn33346_c), EC 4.2.1.51, 4.2.1.91
   H+ + Prephenate → H2O + CO2 + Phenylpyruvate  (cytosol)
   Genes: vff:VITFI_CDS2777 or ful:C4N20_13790 or fva:FV113G1_16900 or lpc:LPC_1939 or fcn:FN3523_0175

14. L-Arogenate hydro-lyase (decarboxylating) (rxn19253_c), EC 4.2.1.51, 4.2.1.91
   H+ + Pretyrosine → H2O + CO2 + L-Phenylalanine  (cytosol)
   Genes: vff:VITFI_CDS2777 or ful:C4N20_13790 or fva:FV113G1_16900 or lpc:LPC_1939 or fcn:FN3523_0175

15. Dahpsyn-Rxn.N (rxn38069_c), EC 2.5.1.54, 4.1.2.15
   D-Erythrose4-phosphate + H2O + Phosphoenolpyruvate → DAHP + Phosphate  (cytosol)
   Genes: lpc:LPC_0078 or lph:LPV_2331 or lpc:LPC_1940

16. 3-Dehydroquinate-Synthase-Rxn.D (rxn32559_c), EC 4.2.3.4
   DAHP → Phosphate + 5-Dehydroquinate  (cytosol)
   Genes: lpc:LPC_2357

17. 3-DEHYDROQUINATE-DEHYDRATASE-RXN (rxn30580_c), EC 4.2.1.10
   5-Dehydroquinate ⇌ 3-Dehydroshikimate + H2O  (cytosol)
   Genes: puv:PUV_21100 or lpa:lpa_00711

18. Shikimate 5-Dehydrogenase (rxn27110_c), EC 1.1.1.25, 1.1.1.282
   NADP + Shikimate ⇌ NADPH + H+ + 3-Dehydroshikimate  (cytosol)
   Genes: puv:PUV_21100 or lpc:LPC_3094 or ptp:RCA23_c30470

19. 3-Dehydroshikimate hydro-lyase (rxn01188_c), EC 4.2.1.118
   3-Dehydroshikimate → Protocatechuate + H2O  (cytosol)
   Genes: mmad:MMJJ_18570

Genes: lpn:lpg0932, lfa:LFA_2458, lpc:LPC_1175, lpc:LPC_2460, lpa:lpa_01942, mdv:C5Q96_00430, vff:VITFI_CDS2777, ful:C4N20_13790, fva:FV113G1_16900, lpc:LPC_1939, fcn:FN3523_0175, lpc:LPC_0078, lph:LPV_2331, lpc:LPC_1940, lpc:LPC_0730, lpc:LPC_0729, puv:PUV_21100, lpa:lpa_00711, lpc:LPC_3094, ptp:RCA23_c30470, lpc:LPC_2461, lpo:LPO_0911, lph:LPV_2867, mmad:MMJJ_18570, lpc:LPC_0835, lpc:LPC_2357, lpn:lpg2303